One subsystem of MEint1363_SEED_model (celawson87/reverseEcology), a genome-scale metabolic model of an organism or community that the file does not name: 3 reactions and 3 genes.
The model file names no subsystems; reactions are grouped by the subsystem or pathway that their identifiers have in BiGG, VMH, KEGG or MetaCyc, so a group may be only a fragment of its pathway.

1. L-Glutamate racemase, EC 5.1.1.3
   L-Glutamate ⇌ D-Glutamate  (cytosol_0)
   Genes: MEint1363_CDS_891

2. UDP-N-acetylmuramoyl-L-alanine:D-glutamate ligase(ADP-forming), EC 6.3.2.9
   UDP-N-acetylmuramoyl-L-alanine + D-Glutamate + ATP → H+ + Phosphate + UDP-N-acetylmuramoyl-L-alanyl-D-glutamate + ADP  (cytosol_0)
   Genes: MEint1363_CDS_682

3. UDP-N-acetylmuramate:L-alanine ligase (ADP-forming), EC 6.3.2.8
   UDP-MurNAc + ATP + L-Alanine → UDP-N-acetylmuramoyl-L-alanine + H+ + Phosphate + ADP  (cytosol_0)
   Genes: MEint1363_CDS_685

Subsystem: D-Glutamine and D-glutamate metabolism